Amino sugar and nucleotide sugar metabolism in Corynebacterium kroppenstedtii DSM 44385
Subsystem of 645127.4 (emmamglass/ProbioticsAndWomensHealth), a genome-scale metabolic model of Corynebacterium kroppenstedtii DSM 44385. It holds 13 reactions and 10 genes.
The model file names no subsystems; reactions are grouped by the subsystem or pathway that their identifiers have in BiGG, VMH, KEGG or MetaCyc, so a group may be only a fragment of its pathway.
Gene identifiers with a prefix, such as ckp:ckrop_1929, appear to be sequence matches in KEGG and can belong to other species.

- UDP-MurNAc + NADP <=> UDP-N-acetylglucosamine enolpyruvate + NADPH + H+ in the cytosol. UDP-N-acetylmuramate:NADP+ oxidoreductase (EC 1.1.1.158, 1.3.1.98), encoded by ckp:ckrop_1929.
- UDP-MurNAc + NAD <=> NADH + H+ + UDP-N-acetylglucosamine enolpyruvate in the cytosol. UDP-N-acetylmuramate:NADP+ oxidoreductase (EC 1.1.1.158, 1.3.1.98), encoded by ckp:ckrop_1929.
- CDP-4-dehydro-3,6-dideoxy-D-glucose + H2O + NAD <=> CDP-4-dehydro-6-deoxy-D-glucose + NADH + H+ in the cytosol. CDP-4-dehydro-3,6-dideoxy-D-glucose:NAD+ 3-oxydoreductase (EC 1.17.1.1), encoded by acu:Atc_1922.
- H2O + NADP + CDP-4-dehydro-3,6-dideoxy-D-glucose <=> NADPH + H+ + CDP-4-dehydro-6-deoxy-D-glucose in the cytosol. CDP-4-dehydro-3,6-dideoxy-D-glucose:NADP+ 3-oxydoreductase (EC 1.17.1.1), encoded by acu:Atc_1922.
- Chitobiose + H2O <=> 2 N-Acetyl-beta-D-glucosamine in the cytosol. chitobiose N-acetylglucosaminohydrolase (EC 3.2.1.52), encoded by rbar:AWN76_000305.
- N-Acetyl-beta-D-glucosamine + Protein N-pros-phosphohistidine <=> N-Acetyl-D-glucosamine 6-phosphate + Protein histidine in the cytosol. Protein-N(pai)-phosphohistidine:sugar N(pai)-phosphotransferase (EC 2.7.1.69), encoded by ckp:ckrop_0231.
- H2O + N-Acetyl-D-glucosamine 6-phosphate <=> Acetate + D-Glucosamine phosphate in the cytosol. N-Acetyl-D-glucosamine-6-phosphate amidohydrolase (EC 3.5.1.25), encoded by ckp:ckrop_1866.
- H2O + D-Glucosamine phosphate <=> NH3 + 6-O-phosphonato-beta-D-fructofuranose in the cytosol. D-Glucosamine-6-Phosphate Aminohydrolase (Ketol Isomerizing) (EC 3.5.99.6), encoded by ckp:ckrop_1869.
- D-Glucosamine phosphate <=> D-Glucosamine1-phosphate in the cytosol. Phosphoglucosamine Mutase (EC 5.4.2.10), encoded by ckp:ckrop_1748.
- Acetyl-CoA + D-Glucosamine1-phosphate => CoA + H+ + N-Acetyl-D-glucosamine1-phosphate in the cytosol. Glucosamine-1-Phosphate N-Acetyltransferase (EC 2.3.1.157), encoded by ckp:ckrop_0546.
- N-Acetyl-D-glucosamine1-phosphate + UTP <=> PPi + UDP-N-acetylglucosamine in the cytosol. Udp-N-Acetylglucosamine Diphosphorylase (EC 2.7.7.23), encoded by ckp:ckrop_0546.
- UDP-N-acetylglucosamine + Phosphoenolpyruvate => UDP-N-acetylglucosamine enolpyruvate + Phosphate in the cytosol. Phosphoenolpyruvate:Udp-N-Acetyl-D-Glucosamine 1-Carboxyvinyl-Transferase (EC 2.5.1.7), encoded by ckp:ckrop_0425.
- N-Acetyl-D-glucosamine 6-phosphate <=> N-Acetylmannosamine 6-phosphate in the cytosol. N-Acetyl-D-glucosamine 6-phosphate 2-epimerase (EC 5.1.3.9), encoded by ckp:ckrop_1864.